Galactose metabolism in an organism or community that the file does not name
Subsystem of SRR9206394.asm1 (Gibbons-Lab/2021_microbiome_course_data), a genome-scale metabolic model of an organism or community that the file does not name. It holds 5 reactions and 4 genes.
The model file names no subsystems; reactions are grouped by the subsystem or pathway that their identifiers have in BiGG, VMH, KEGG or MetaCyc, so a group may be only a fragment of its pathway.

- D-Galactose 6-phosphate <-> D-Tagatose 6-phosphate in the cytosol. Galactose-6-phosphate isomerase, encoded by k141_46_46. MetaNetX MNXR99928.
- CTP + D-Tagatose 6-phosphate -> CDP + H+ + D-Tagatose 1,6-biphosphate in the cytosol. CT6PT, encoded by k141_85_296.
- D-Tagatose 6-phosphate + UTP -> H+ + D-Tagatose 1,6-biphosphate + UDP in the cytosol. UT6PT, encoded by k141_85_296.
- Beta D-Galactose -> D-Galactose in the cytosol. Aldose 1-epimerase (galactose) (EC 5.1.3.3), encoded by k141_56_52. Rhea 28675, 28676; MetaNetX MNXR99987.
- H2O + Raffinose -> D-Galactose + Sucrose in the cytosol. Raffinose galactohydrolase (EC 3.2.1.22), encoded by k141_99_239. KEGG R01103, R06070; MetaNetX MNXR103419.